One subsystem of 585528.15 (emmamglass/Gardnerella_Pangenome), a genome-scale metabolic model of Gardnerella vaginalis ATCC 14018 = JCM 11026: 8 reactions and 12 genes.
The model file names no subsystems; reactions are grouped by the subsystem or pathway that their identifiers have in BiGG, VMH, KEGG or MetaCyc, so a group may be only a fragment of its pathway.
Identifiers like prr:AT705_15850 are KEGG genes, often of other species, which seem to stand in for this genome's matching genes.

reaction | equation | compartment | EC | gene rule | PMID
[Poly-N-Acetyl-D-Glucosaminyl-(1->4)-(N-Acetyl-D-Muramoylpentapeptide)]-Diphosphoundecaprenol:[N-Acetyl-D-Glucosaminyl-(1->4)-N-Acetyl-D-Muramoylpentapeptide]-Diphosphoundecaprenol Polysaccharidetransferase | Bactoprenyl diphosphate → Undecaprenyl-diphospho-N-acetylmuramoyl--N-acetylglucosamine-L-ala-D-glu-meso-2-6-diaminopimeloyl-D-ala-D-ala | cytosol | 2.4.1.129 | prr:AT705_15850 or gvg:HMPREF0421_20139 or cpy:Cphy_1337 or asol:BEN76_03690 or ccl:Clocl_3308 | -
Udp-N-Acetyl-D-Glucosamine:Undecaprenyl-Diphospho-N-Acetylmuramoyl-L-Alanyl-Gamma-D-Glutamyl-Meso-2,6-Diaminopimeloyl-D-Alanyl-D-Alanine 4-Beta-N-Acetylglucosaminlytransferase | Undecaprenyl-diphospho-N-acetylmuramoyl-L-alanyl-D-glutamyl-meso-2-6-diaminopimeloyl-D-alanyl-D-alanine + UDP-N-acetylglucosamine ⇌ Undecaprenyl-diphospho-N-acetylmuramoyl--N-acetylglucosamine-L-ala-D-glu-meso-2-6-diaminopimeloyl-D-ala-D-ala + UDP | cytosol | 2.4.1.227 | gvg:HMPREF0421_20474 or lxy:O159_16300 | -
Udp-N-Acetylmuramoyl-L-Alanyl-D-Glutamyl-L-Lysine:Alanyl-D-Alanine Ligase (Adp-Forming) | UDP-N-acetylmuramoyl-L-alanyl-D-glutamyl-L-lysine + ATP + Ala-Ala ⇌ UDP-N-acetylmuramoyl-L-alanyl-D-glutamyl-L-lysyl-D-alanyl-D-alanine + ADP + Phosphate + H+ | cytosol | 6.3.2.10 | gvg:HMPREF0421_20470 or slac:SKTS_14590 | -
Undecaprenyl-diphosphate phosphohydrolase | Bactoprenyl diphosphate + H2O → Phosphate + 2 H+ + Undecaprenylphosphate | cytosol | 3.6.1.27 | lje:BUE77_02575 | -
Udpmurac(Oyl-L-Ala-D-Gamma-Glu-L-Lys-D-Ala-D-Ala):Undecaprenyl-Phosphate Phospho-N-Acetylmuramoyl-Pentapeptide-Transferase | UDPMurAc(oyl-L-Ala-D-gamma-Glu-L-Lys-D-Ala-D-Ala) + Undecaprenylphosphate ⇌ MurAc(oyl-L-Ala-D-gamma-Glu-L-Lys-D-Ala-D-Ala)-diphospho- undecaprenol + UMP | cytosol | 2.7.8.13 | gvg:HMPREF0421_20471 | -
Udp-N-Acetylmuramoyl-L-Alanyl-Gamma-D-Glutamyl-Meso-2,6-Diaminopimeloyl-D-Alanyl-D-Alanine:Undecaprenyl-Phosphate Phospho-N-Acetylmuramoyl-Pentapeptide-Transferase | UDP-N-acetylmuramoyl-L-alanyl-D-glutamyl-6-carboxy-L-lysyl-D-alanyl- D-alanine + Undecaprenylphosphate ⇌ UMP + Undecaprenyl-diphospho-N-acetylmuramoyl-L-alanyl-D-glutamyl-meso-2-6-diaminopimeloyl-D-alanyl-D-alanine | cytosol | 2.7.8.13 | gvg:HMPREF0421_20471 | -
Udp-N-Acetyl-D-Glucosamine:N-Acetyl-Alpha-D-Muramyl(Oyl-L-Ala-Gamma-D-Glu-L-Lys-D-Ala-D-Ala)-Diphosphoundecaprenol 4-Beta-N-Acetylglucosaminlytransferase | MurAc(oyl-L-Ala-D-gamma-Glu-L-Lys-D-Ala-D-Ala)-diphospho- undecaprenol + UDP-N-acetylglucosamine ⇌ Undecaprenyl-diphospho-N-acetylmuramoyl-(N-acetylglucosamine)-L-alanyl-gamma-D-glutamyl-L-lysyl-D-alanyl-D-alanine + UDP | cytosol | 2.4.1.227 | gvg:HMPREF0421_20474 or lxy:O159_16300 | -
L-alanyl-tRNA:undecaprenyl-diphospho-N-acetylmuramoyl-(N-acetylglucosamine)-L-alanyl-gamma-D-glutamyl-L-lysyl-D-alanyl-D-alanine N6-alanyltransferase | L-Alanyl-tRNA + Undecaprenyl-diphospho-N-acetylmuramoyl-(N-acetylglucosamine)-L-alanyl-gamma-D-glutamyl-L-lysyl-D-alanyl-D-alanine ⇌ Undecaprenyl-diphospho-N-acetylmuramoyl-(N-acetylglucosamine)-L-alanyl-gamma-D-glutamyl-L-lysyl-(L-alanyl)-D-alanyl-D-alanine + tRNA(Ala) + H+ | cytosol | 2.3.2.10 | gvg:HMPREF0421_20446 | -

Subsystem: Peptidoglycan biosynthesis